Glycine, serine and threonine metabolism in Listeria monocytogenes serotype 1/2a str. 10-0813
Subsystem of 1196166.3 (emmamglass/PATHGENN), a genome-scale metabolic model of Listeria monocytogenes serotype 1/2a str. 10-0813. It holds 23 reactions and 35 genes.
The model file names no subsystems; reactions are grouped by the subsystem or pathway that their identifiers have in BiGG, VMH, KEGG or MetaCyc, so a group may be only a fragment of its pathway.
The model names genes by KEGG entries, such as lmn:LM5578_0032. These are probably homologs, not this organism's own genes.

1. 3Php Transaminase (rxn20630_c), EC 2.6.1.52
   phosphoserine + 2-Oxoglutarate <-> 3-Phosphonooxypyruvate + L-Glutamate  (cytosol)
   Genes: lmn:LM5578_0032

2. Phosphoglycerate Dehydrogenase (rxn31801_c), EC 1.1.1.95
   NAD + 3-Phosphoglycerate <-> NADH + H+ + 3-Phosphonooxypyruvate  (cytosol)
   Genes: lmo:lmo2824

3. L-O-Phosphoserine phosphohydrolase (rxn30983_c), EC 3.1.3.3
   H2O + phosphoserine -> Phosphate + L-Serine  (cytosol)
   Genes: obj:EIO64_02585 or paee:R70331_02005 or fpl:Ferp_0598 or bsy:I653_06750

4. 5,10-Methylenetetrahydrofolate:glycine hydroxymethyltransferase (rxn38130_c), EC 2.1.2.1
   L-Serine + Tetrahydrofolate <-> H2O + Glycine + 5-10-Methylenetetrahydrofolate  (cytosol)
   Genes: min:Minf_1669 or lmo:lmo2539 or rgl:CS053_14505

5. Rxn0-5234.M.Chlamyexp.L-Allo-Threonine (rxn38981_c), EC 4.1.2.48, 4.1.2.49, 4.1.2.5
   L-Allothreonine <-> Glycine + Acetaldehyde  (cytosol)
   Genes: lcp:LC55x_3629

6. Threonine Aldolase (rxn35214_c), EC 4.1.2.5
   L-Threonine <-> Glycine + Acetaldehyde  (cytosol)
   Genes: lcp:LC55x_3629

7. Glycine-Cleavage Complex (Lipoylprotein), Mitochondrial (rxn30384_c), EC 1.4.4.2
   Glycine + H+ + Lipoylprotein <-> S-Aminomethyldihydrolipoylprotein + CO2  (cytosol)
   Genes: lmt:LMRG_00799 or lmo:lmo1350

8. S-Aminomethyldihydrolipoylprotein:(6S)-Tetrahydrofolate Aminomethyltransferase (Ammonia-Forming) (rxn06600_c), EC 2.1.2.10
   Tetrahydrofolate + S-Aminomethyldihydrolipoylprotein <-> NH3 + 5-10-Methylenetetrahydrofolate + Dihydrolipolprotein  (cytosol)
   Genes: lmt:LMRG_00798

9. dihydrolipoylprotein:NAD+ oxidoreductase (rxn30386_c), EC 1.8.1.4
   Dihydrolipolprotein + NAD <-> Lipoylprotein + NADH + H+  (cytosol)
   Genes: lmt:LMRG_00821 or lmo:lmo1055

10. L-Serine Ammonia-Lyase (rxn32961_c), EC 4.2.1.13, 4.3.1.17, 4.3.1.19
   L-Serine -> NH3 + Pyruvate  (cytosol)
   Genes: lmo:lmo1812 or lmo:lmo1991 or lmt:LMRG_00960

11. Tryptophan Synthase (rxn33994_c), EC 4.2.1.20
   L-Serine + Indoleglycerol phosphate <-> H2O + L-Tryptophan + Glyceraldehyde3-phosphate  (cytosol)
   Genes: lmo:lmo1627 or lmo:lmo1628

12. Aspartate Kinase (rxn27724_c), EC 2.7.2.4
   ATP + L-Aspartate <-> ADP + 4-Phospho-L-aspartate  (cytosol)
   Genes: lmt:LMRG_00888 or lmt:LMRG_02719 or lmo:lmo1235

13. Aspartate-Semialdehyde Dehydrogenase (rxn33374_c), EC 1.2.1.11
   NADPH + 4-Phospho-L-aspartate + H+ <-> NADP + L-Aspartate4-semialdehyde + Phosphate  (cytosol)
   Genes: lmt:LMRG_00889 or kci:CKCE_0405

14. Homoserine Dehydrogenase (rxn27933_c), EC 1.1.1.3
   NAD + L-Homoserine <-> NADH + H+ + L-Aspartate4-semialdehyde  (cytosol)
   Genes: lmn:LM5578_2742

15. Homoserine Dehydrogenase (rxn27932_c), EC 1.1.1.3
   NADP + L-Homoserine <-> NADPH + H+ + L-Aspartate4-semialdehyde  (cytosol)
   Genes: lmn:LM5578_2742

16. ATP:L-homoserine O-phosphotransferase (rxn38153_c), EC 2.7.1.39
   ATP + L-Homoserine -> ADP + H+ + O-Phospho-L-homoserine  (cytosol)
   Genes: pace:A6070_03940 or lmn:LM5578_2740

17. O-Phospho-L-homoserine phospho-lyase (adding water) (rxn31088_c), EC 4.2.3.1, 4.2.99.2
   O-Phospho-L-homoserine + H2O -> L-Threonine + Phosphate  (cytosol)
   Genes: lmo:lmo2546

18. L-serine dehydratase (rxn30143_c), EC 4.3.1.19
   L-Threonine -> NH3 + 2-Oxobutyrate  (cytosol)
   Genes: lmo:lmo1991

19. Betaine-Aldehyde Dehydrogenase (rxn27728_c), EC 1.2.1.8
   Betaine aldehyde + H2O + NAD <-> BET + NADH + 2 H+  (cytosol)
   Genes: apra:G3A50_06285

20. P-Cumic Alcohol:Nadp+ Oxidoreductase (rxn33145_c), EC 1.2.1.8
   H2O + NADP + Betaine aldehyde <-> NADPH + 2 H+ + BET  (cytosol)
   Genes: apra:G3A50_06285

21. N2-acetyl-L-2,4-diaminobutanoate amidohydrolase (rxn16642_c), EC 3.5.1.-, 3.5.1.125
   (2S)-2-acetamido-4-aminobutanoate + H2O <-> L-2,4-Diaminobutyrate + Acetate  (cytosol)
   Genes: daa:AKL17_0185

22. Creatine amidinohydrolase (rxn01142_c), EC 3.5.3.3
   Creatine + H2O -> Urea + Sarcosine  (cytosol)
   Genes: sace:GIY23_15095 or mamo:A6B35_32655

23. D-Glycerate Dehydrogenase (rxn27943_c), EC 1.1.1.26, 1.1.1.29, 1.1.1.81
   NAD + Glycerate <-> Hydroxypyruvate + NADH + H+  (cytosol)
   Genes: lmt:LMRG_02329 or kro:BVG79_p1000110

Genes: lmt:LMRG_00889, kci:CKCE_0405, lmn:LM5578_0032, min:Minf_1669, lmo:lmo2539, rgl:CS053_14505, obj:EIO64_02585, paee:R70331_02005, fpl:Ferp_0598, bsy:I653_06750, lmt:LMRG_00888, lmt:LMRG_02719, lmo:lmo1235, lmo:lmo2546, lcp:LC55x_3629, pace:A6070_03940, lmn:LM5578_2740, lmt:LMRG_00821, lmo:lmo1055, lmo:lmo1812, lmo:lmo1991, lmt:LMRG_00960, lmt:LMRG_00799, lmo:lmo1350, apra:G3A50_06285, lmt:LMRG_00798, daa:AKL17_0185, lmo:lmo1627, lmo:lmo1628, sace:GIY23_15095, mamo:A6B35_32655, lmt:LMRG_02329, kro:BVG79_p1000110, lmn:LM5578_2742, lmo:lmo2824